Cardiolipin Biosynthesis CL(14:0/23:0/23:0/i-24:0) (SMP0221534)

Organism: Homo sapiens
Category: Metabolite Pathway / Metabolic

Summary
Cardiolipin (CL) is an important component of the inner mitochondrial membrane where it constitutes about 20% of the total lipid composition. It is essential for the optimal function of numerous enzymes that are involved in mitochondrial energy metabolism (Wikipedia). Cardiolipin biosynthesis occurs mainly in the mitochondria, but there also exists an alternative synthesis route for CDP-diacylglycerol that takes place in the endoplasmic reticulum. This second route may supplement this pathway. All membrane-localized enzymes are coloured dark green in the image. First, dihydroxyacetone phosphate (or glycerone phosphate) from glycolysis is used by the cytosolic enzyme glycerol-3-phosphate dehydrogenase [NAD(+)] to synthesize sn-glycerol 3-phosphate. Second, the mitochondrial outer membrane enzyme glycerol-3-phosphate acyltransferase esterifies an acyl-group to the sn-1 position of sn-glycerol 3-phosphate to form 1-acyl-sn-glycerol 3-phosphate (lysophosphatidic acid or LPA). Third, the enzyme 1-acyl-sn-glycerol-3-phosphate acyltransferase converts LPA into phosphatidic acid (PA or 1,2-diacyl-sn-glycerol 3-phosphate) by esterifying an acyl-group to the sn-2 position of the glycerol backbone. PA is then transferred to the inner mitochondrial membrane to continue cardiolipin synthesis. Fourth, magnesium-dependent phosphatidate cytidylyltransferase catalyzes the conversion of PA into CDP-diacylglycerol. Fifth, CDP-diacylglycerol--glycerol-3-phosphate 3-phosphatidyltransferase synthesizes phosphatidylglycerophosphate (PGP). Sixth, phosphatidylglycerophosphatase and protein-tyrosine phosphatase dephosphorylates PGP to form phosphatidylglycerol (PG). Last, cardiolipin synthase catalyzes the synthesis of cardiolipin by transferring a phosphatidyl group from a second CDP-diacylglycerol to PG. It requires a divalent metal cation cofactor.

Proteins
Glycerol-3-phosphate dehydrogenase [NAD(+)], cytoplasmic (GPD1, P21695); 1-Acyl-sn-glycerol-3-phosphate acyltransferase epsilon (AGPAT5, Q9NUQ2); Phosphatidate cytidylyltransferase 2 (CDS2, O95674); CDP-diacylglycerol--glycerol-3-phosphate 3-phosphatidyltransferase, mitochondrial (PGS1, Q32NB8); Phosphatidylglycerophosphatase and protein-tyrosine phosphatase 1 (PTPMT1, Q8WUK0); Cardiolipin synthase (CRLS1, Q9UJA2); Glycerol-3-phosphate acyltransferase

Genes in the diagram
GPAM

Metabolites
CDP-DG(14:0/18:1(9Z)); Coenzyme A; Cytidine monophosphate; Cytidine triphosphate; Dihydroxyacetone phosphate; Glycerol 3-phosphate; Hydrogen Ion; LysoPA(14:0/0:0); NAD; NADH; Oleoyl-CoA; PA(14:0/18:1(9Z)); PG(16:0/16:0); PGP(14:0/18:1(9Z)); Phosphate; Pyrophosphate; Tetradecanoyl-CoA ; Water

Reactions among these elements
1. Dihydroxyacetone phosphate + NADH => Glycerol 3-phosphate + NAD; catalyst: Glycerol-3-phosphate dehydrogenase [NAD(+)], cytoplasmic (GPD1)
2. CDP-DG(14:0/18:1(9Z)) + Glycerol 3-phosphate => PGP(14:0/18:1(9Z)) + Cytidine monophosphate; catalyst: CDP-diacylglycerol--glycerol-3-phosphate 3-phosphatidyltransferase, mitochondrial
3. Tetradecanoyl-CoA  + Glycerol 3-phosphate => Coenzyme A + LysoPA(14:0/0:0); catalyst: Glycerol-3-phosphate acyltransferase (GPAM), glycerol-3-phosphate acyltransferase
4. LysoPA(14:0/0:0) + Oleoyl-CoA => Coenzyme A + PA(14:0/18:1(9Z)); catalyst: 1-Acyl-sn-glycerol-3-phosphate acyltransferase epsilon

References
PMID 16678169, PMID 21173190, PMID 22409430, PMID 18238778, PMID 16460752, PMID 24549054, PMID 7772607, PMID 14702039, PMID 17974005